Stanieria-Cyanosphaera (paromita98/RECONSTRUCTION-OF-GENOME-SCALE-METABOLIC-MODEL): methyl ketone biosynthesis (engineered)
Organism: Stanieria cyanosphaera
25 reactions.

- NAD + (S)-3-Hydroxybutyryl-CoA <=> H+ + NADH + Acetoacetyl-CoA in the cytosol. (S)-3-Hydroxybutanoyl-CoA:NAD+ oxidoreductase (EC 1.1.1.35), no gene assigned.
- 3-Hydroxypropanoyl-CoA <=> H2O + Acrylyl-CoA in the cytosol. 3-Hydroxypropionyl-CoA hydro-lyase (EC 4.2.1.116), no gene assigned.
- NAD + (S)-3-Hydroxyhexadecanoyl-CoA <=> H+ + NADH + 3-Oxopalmitoyl-CoA in the cytosol. (S)-3-Hydroxyhexadecanoyl-CoA:NAD+ oxidoreductase (EC 1.1.1.35), no gene assigned.
- NAD + (S)-3-Hydroxydodecanoyl-CoA <=> H+ + NADH + 3-Oxododecanoyl-CoA in the cytosol. (S)-3-Hydroxydodecanoyl-CoA:NAD+ oxidoreductase (EC 1.1.1.35), no gene assigned.
- NAD + (S)-Hydroxydecanoyl-CoA <=> H+ + NADH + 3-Oxodecanoyl-CoA in the cytosol. (S)-Hydroxydecanoyl-CoA:NAD+ oxidoreductase (EC 1.1.1.35), no gene assigned.
- NAD + (S)-Hydroxyoctanoyl-CoA <=> H+ + NADH + 3-Oxooctanoyl-CoA in the cytosol. (S)-Hydroxyoctanoyl-CoA:NAD+ oxidoreductase (EC 1.1.1.35), no gene assigned.
- NAD + (S)-Hydroxyhexanoyl-CoA <=> H+ + NADH + 3-Oxohexanoyl-CoA in the cytosol. (S)-Hydroxyhexanoyl-CoA:NAD+ oxidoreductase (EC 1.1.1.35), no gene assigned.
- NAD + 3alpha,7alpha,24-Trihydroxy-5beta-cholestanoyl-CoA <=> H+ + NADH + 3alpha,7alpha-Dihydroxy-5beta-24-oxocholestanoyl-CoA in the cytosol. 3alpha,7alpha,24-trihydroxy-5beta-cholestanoyl-CoA:NAD+ oxidoreductase (EC 1.1.1.35), no gene assigned.
- NAD + 3alpha,7alpha,12alpha,24-Tetrahydroxy-5beta-cholestanoyl-CoA <=> H+ + NADH + 3alpha,7alpha,12alpha-Trihydroxy-5beta-24-oxocholestanoyl-CoA in the cytosol. 3alpha,7alpha,12alpha,24-tetrahydroxy-5beta-cholestanoyl-CoA:NAD+ oxidoreductase (EC 1.1.1.35), no gene assigned.
- NAD + (24R,25R)-3alpha,7alpha,12alpha,24-Tetrahydroxy-5beta-cholestan-26- oyl-CoA <=> H+ + NADH + 3alpha,7alpha,12alpha-Trihydroxy-5beta-24-oxocholestanoyl-CoA in the cytosol. 3alpha,7alpha,12alpha,24-tetrahydroxy-5beta-cholestanoyl-CoA:NAD+ oxidoreductase (EC 1.1.1.35), no gene assigned.
- NAD + (Hydroxymethylphenyl)succinyl-CoA <=> H+ + NADH + Benzoylsuccinyl-CoA in the cytosol. (3S)-3-Hydroxyacyl-CoA:NAD+ oxidoreductase (EC 1.1.1.35), no gene assigned.
- H+ + NADH + 3-Oxoadipyl-CoA => NAD + (3S)-3-Hydroxyadipyl-CoA in the cytosol. (S)-3-hydroxyacyl-CoA:NAD+ oxidoreductase (EC 1.1.1.35), no gene assigned.
- NAD + (S)-3-Hydroxyacyl-CoA <=> H+ + NADH + 3-Oxoacyl-CoA in the cytosol. (3S)-3-Hydroxyacyl-CoA:NAD+ oxidoreductase (EC 1.1.1.35), no gene assigned.
- H+ + NADH + 3-Oxotetradecanoyl-CoA => NAD + (S)-3-Hydroxytetradecanoyl-CoA in the cytosol. (S)-3-Hydroxytetradecanoyl-CoA:NAD+ oxidoreductase (EC 1.1.1.35), no gene assigned.
- NAD + 3-Hydroxy-OPC8-CoA <=> H+ + NADH + 3-Oxo-OPC8-CoA in the cytosol. rxn07680 (EC 1.1.1.35), no gene assigned.
- NAD + 3-Hydroxy-OPC6-CoA <=> H+ + NADH + 3-Oxo-OPC6-CoA in the cytosol. rxn07684 (EC 1.1.1.35), no gene assigned.
- NAD + 3-Hydroxy-OPC4-CoA <=> H+ + NADH + 3-Oxo-OPC4-CoA in the cytosol. rxn07688 (EC 1.1.1.35), no gene assigned.
- NAD + 3-Hydroxy-5-methylhex-4-enoyl-CoA <=> H+ + NADH + 5-Methyl-3-oxo-4-hexenoyl-CoA in the cytosol. 3-hydroxy-5-methylhex-4-enoyl-CoA:NAD+ oxidoreductase (EC 1.1.1.35), no gene assigned.
- NAD + (S)-3-Hydroxyoctadecanoyl-CoA => H+ + NADH + 3-Oxostearoyl-CoA in the cytosol. 3-hydroxyacyl-CoA dehydrogenase (3-oxooctadecanoyl-CoA) (EC 1.1.1.35), no gene assigned.
- H+ + O2 + strcoa => H2O2 + (2E)-Octadecenoyl-CoA in the cytosol. acyl-CoA oxidase (octadecanoyl-CoA), peroxisomal (EC 1.3.3.6), no gene assigned.
- O2 + Palmitoyl-CoA => H2O2 + (2E)-Hexadecenoyl-CoA in the cytosol. acyl-CoA oxidase (hexadecanoyl-CoA), peroxisomal (EC 1.3.3.6), no gene assigned.
- O2 + Myristoyl-CoA => H2O2 + (2E)-Tetradecenoyl-CoA in the cytosol. acyl-CoA oxidase (EC 1.3.3.6), no gene assigned.
- O2 + Lauroyl-CoA => H2O2 + (2E)-Dodecenoyl-CoA in the cytosol. acyl-CoA oxidase (dodecanoyl-CoA), peroxisomal (EC 1.3.3.6), no gene assigned.
- O2 + Decanoyl-CoA => H2O2 + (2E)-Decenoyl-CoA in the cytosol. acyl-CoA oxidase (decanoyl-CoA), peroxisomal (EC 1.3.3.6), no gene assigned.
- NAD + (2R)-3-hydroxy-2-methylpropanoate <=> H+ + NADH + (2S)-2-methyl-3-oxopropanoate in the cytosol. 3-Hydroxy-2-methylpropanoate:NAD+ oxidoreductase (EC 1.1.1.31), no gene assigned.